Fatty acid synthesis in an organism or community that the file does not name
Subsystem of SRR9206320.asm1 (Gibbons-Lab/2021_microbiome_course_data), a genome-scale metabolic model of an organism or community that the file does not name. It holds 4 reactions and 7 genes.
The model file names no subsystems; reactions are grouped by the subsystem or pathway that their identifiers have in BiGG, VMH, KEGG or MetaCyc, so a group may be only a fragment of its pathway.

reaction | equation | compartment | EC | gene rule | PMID
FASC141ACP: Fatty acid biosynthesis (n-C14:1) | Dodecanoyl-ACP (n-C12:0ACP) + 2 H+ + Malonyl-[acyl-carrier protein] + NADPH -> Acyl carrier protein + CO2 + H2O + NADP+ + Cis-tetradec-7-enoyl-[acyl-carrier protein] (n-C14:1) | cytosol | - | (k141_116_44 and k141_15_41 and k141_216_30 and k141_29_10) or (k141_116_44 and k141_15_41 and k141_175_3 and k141_216_30 and k141_29_10) | -
KAS13: B-ketoacyl synthetase (octadecanoate) | Acetyl-CoA + 23 H+ + 8 Malonyl CoA + 16 NADPH -> 8 CO2 + 9 CoA + 7 H2O + 16 NADP+ + Octadecanoate (n-C18:0) | cytosol | 2.3.1.41 | (k141_175_3 and k141_216_30 and k141_29_10 and k141_8_4) or (k141_116_44 and k141_175_3 and k141_216_30 and k141_247_4 and k141_29_10 and k141_8_4) | -
KAS17: B-ketoacyl synthetase (n-C18:1) | Acetyl-CoA + 22 H+ + 8 Malonyl CoA + 15 NADPH -> 8 CO2 + 9 CoA + 7 H2O + 15 NADP+ + Octadecenoate (n-C18:1) | cytosol | - | (k141_175_3 and k141_216_30 and k141_29_10 and k141_8_4) or (k141_116_44 and k141_175_3 and k141_216_30 and k141_247_4 and k141_29_10 and k141_8_4) | -
KAS7: B-ketoacyl synthetase (n-C16:1) | Acetyl-CoA + 19 H+ + 7 Malonyl CoA + 13 NADPH -> 7 CO2 + 8 CoA + 6 H2O + Hexadecenoate (n-C16:1) + 13 NADP+ | cytosol | - | (k141_175_3 and k141_216_30 and k141_29_10 and k141_8_4) or (k141_116_44 and k141_175_3 and k141_216_30 and k141_247_4 and k141_29_10 and k141_8_4) | -